867 (emmaatlls/git_repository_emma): Galactose metabolism
Organism: an organism or community that the file does not name
5 reactions and 5 genes.
The model file names no subsystems; reactions are grouped by the subsystem or pathway that their identifiers have in BiGG, VMH, KEGG or MetaCyc, so a group may be only a fragment of its pathway.

1. Galactose-6-phosphate isomerase
   D-Galactose 6-phosphate <=> D-Tagatose 6-phosphate  (cytosol)
   Genes: NKCLLO_02974
   MetaNetX MNXR99928

2. CT6PT
   CTP + D-Tagatose 6-phosphate => CDP + H+ + D-Tagatose 1,6-biphosphate  (cytosol)
   Genes: NKCLLO_01234

3. UT6PT
   D-Tagatose 6-phosphate + UTP => H+ + D-Tagatose 1,6-biphosphate + UDP  (cytosol)
   Genes: NKCLLO_01234

4. Aldose 1-epimerase (galactose), EC 5.1.3.3
   Beta D-Galactose => D-Galactose  (cytosol)
   Genes: NKCLLO_00377 or NKCLLO_03084
   Rhea 28675, 28676; MetaNetX MNXR99987

5. Galactose 1 phosphate uridylyltransferase, EC 2.7.7.10, 2.7.7.64
   Alpha-D-Galactose 1-phosphate + H+ + UTP <=> Diphosphate + UDPgalactose  (cytosol)
   Genes: NKCLLO_03074
   Rhea 14209, 14210; KEGG R00502; MetaNetX MNXR100014

Genes: NKCLLO_01234, NKCLLO_02974, NKCLLO_00377, NKCLLO_03084, NKCLLO_03074